reductive TCA cycle I in an organism or community that the file does not name
Subsystem of L_lactis_NZ9000 (DriesClose/Validation-PaRMMoSaHN), a genome-scale metabolic model of an organism or community that the file does not name. It holds 25 reactions and 4 genes.

1. (S)-malate hydro-lyase (fumarate-forming) (rxn00799_c0), EC 4.2.1.2
   L-Malate <-> H2O + Fumarate  (cytosol)
   KEGG R01082; MetaNetX MNXR99705

2. fumarate reductase (rxn08527_c0), EC 1.3.5.1
   Fumarate + Menaquinol 8 -> Succinate + Menaquinone 8  (cytosol)
   Genes: KDHFCO_02040

3. Succinate:CoA ligase (ADP-forming) (rxn00285_c0), EC 6.2.1.5
   ATP + CoA + Succinate <-> Phosphate + ADP + Succinyl-CoA  (cytosol)
   KEGG R00405; MetaNetX MNXR104635

4. fumarate reductase complex (i.e. FRD, involved in anaerobic respiration, repressed in aerobic respiration) (rxn09272_c0), EC 1.3.5.1
   Succinate + Ubiquinone-8 -> Fumarate + Ubiquinol-8  (cytosol)

5. fumarate reductase (rxn08528_c0), EC 1.3.5.1
   Fumarate + 2-Demethylmenaquinol 8 -> Succinate + 2-Demethylmenaquinone 8  (cytosol)
   Genes: KDHFCO_02040

6. Succinic dehydrogenase (rxn09417_c0), EC 1.3.5.1
   Succinate + Ubiquinone-6 -> Fumarate + Ubiquinol-6  (cytosol)

7. succinate dehydrogenase (menaquinol 7:0 proton) (rxn13706_c0), EC 1.3.5.1
   Fumarate [cytosol] + mql7 [extracellular space] <-> Succinate [cytosol] + Menaquinone 7 [extracellular space]
   Genes: KDHFCO_02040

8. succinate dehydrogenase (methylmenaquinol 7: 0proton) (rxn13707_c0), EC 1.3.5.1
   Fumarate [cytosol] + methymenaquinol 7 [extracellular space] -> Succinate [cytosol] + methylmenaquinone 7 [extracellular space]
   Genes: KDHFCO_02040

9. citrate hydroxymutase (rxn00973_c0), EC 4.2.1.3, 4.2.1.4
   Citrate <-> Isocitrate  (cytosol)
   Genes: KDHFCO_03380
   KEGG R01324; MetaNetX MNXR95384

10. Isocitrate:NADP+ oxidoreductase (decarboxylating) (rxn00198_c0), EC 1.1.1.42
   NADP + Isocitrate -> CO2 + 2-Oxoglutarate + NADPH  (cytosol)
   Genes: KDHFCO_03385
   KEGG R00267; MetaNetX MNXR100781

11. Isocitrate:NADP+ oxidoreductase (decarboxylating) (rxn01387_c0), EC 1.1.1.42
   NADP + Isocitrate <-> H+ + NADPH + Oxalosuccinate  (cytosol)
   Genes: KDHFCO_03385
   KEGG R01899; MetaNetX MNXR105340

12. oxalosuccinate carboxy-lyase (2-oxoglutarate-forming) (rxn00199_c0), EC 1.1.1.42
   H+ + Oxalosuccinate -> CO2 + 2-Oxoglutarate  (cytosol)
   Genes: KDHFCO_03385
   KEGG R00268; MetaNetX MNXR105305

13. Isocitrate:NADP+ oxidoreductase (rxn15278_c0), EC 1.1.1.42
   NADP + D-threo-Isocitric acid <-> H+ + NADPH + Oxalosuccinate  (cytosol)
   Genes: KDHFCO_03385

14. Isocitrate:NADP+ oxidoreductase (rxn15279_c0), EC 1.1.1.42
   NADP + D-erythro-Isocitric acid <-> H+ + NADPH + Oxalosuccinate  (cytosol)
   Genes: KDHFCO_03385

15. isocitrate hydro-lyase (cis-aconitate-forming) (rxn01388_c0), EC 4.2.1.3, 4.2.1.4
   Isocitrate <-> H2O + cis-Aconitate  (cytosol)
   Genes: KDHFCO_03380
   KEGG R01900; MetaNetX MNXR95387

16. citrate hydro-lyase (cis-aconitate-forming) (rxn00974_c0), EC 4.2.1.3, 4.2.1.4
   Citrate <-> H2O + cis-Aconitate  (cytosol)
   Genes: KDHFCO_03380
   KEGG R01325; MetaNetX MNXR95386

17. isocitrate hydro-lyase (cis-aconitate-forming) (rxn15280_c0), EC 4.2.1.3, 4.2.1.4
   D-threo-Isocitric acid <-> H2O + cis-Aconitate  (cytosol)
   Genes: KDHFCO_03380

18. isocitrate hydro-lyase (cis-aconitate-forming) (rxn15281_c0), EC 4.2.1.3, 4.2.1.4
   D-erythro-Isocitric acid <-> H2O + cis-Aconitate  (cytosol)
   Genes: KDHFCO_03380

19. Itaconate:CoA ligase (ADP-forming) (rxn01731_c0), EC 6.2.1.5
   H+ + ATP + CoA + Itaconate <-> Phosphate + ADP + Itaconyl-CoA  (cytosol)
   KEGG R02404; MetaNetX MNXR100884

20. pyruvate ferredoxin oxidoreductase (rxn05938_c0), EC 1.2.7.1
   H+ + CO2 + Acetyl-CoA + 2 Reducedferredoxin <-> Pyruvate + CoA + 2 Oxidizedferredoxin  (cytosol)

21. Pyruvate:carbon-dioxide ligase (ADP-forming) (rxn00250_c0), EC 6.4.1.1
   Pyruvate + ATP + H2CO3 -> Phosphate + H+ + ADP + Oxaloacetate  (cytosol)
   Genes: KDHFCO_03370
   KEGG R00344; MetaNetX MNXR102391

22. citrate hydroxymutase (rxn15171_c0), EC 4.2.1.3, 4.2.1.4
   Citrate <-> D-threo-Isocitric acid  (cytosol)
   Genes: KDHFCO_03380

23. Isocitrate:NADP+ oxidoreductase (decarboxylating) (rxn15022_c0), EC 1.1.1.42
   NADP + D-threo-Isocitric acid -> CO2 + 2-Oxoglutarate + NADPH  (cytosol)
   Genes: KDHFCO_03385

24. citrate hydroxymutase (rxn15172_c0), EC 4.2.1.3, 4.2.1.4
   Citrate <-> D-erythro-Isocitric acid  (cytosol)
   Genes: KDHFCO_03380

25. Isocitrate:NADP+ oxidoreductase (decarboxylating) (rxn15023_c0), EC 1.1.1.42
   NADP + D-erythro-Isocitric acid -> CO2 + 2-Oxoglutarate + NADPH  (cytosol)
   Genes: KDHFCO_03385

Genes: KDHFCO_03385, KDHFCO_03370, KDHFCO_03380, KDHFCO_02040